Nucleotide Metabolism in an organism or community that the file does not name
Subsystem of SRR9206149.asm1 (Gibbons-Lab/2021_microbiome_course_data), a genome-scale metabolic model of an organism or community that the file does not name. It holds 47 reactions and 19 genes.
The model file names no subsystems; reactions are grouped by the subsystem or pathway that their identifiers have in BiGG, VMH, KEGG or MetaCyc, so a group may be only a fragment of its pathway.

1. Adenylate kinase (Inorganic triphosphate) (ADK2), EC 2.7.4.3
   AMP + Inorganic triphosphate <-> ADP + Diphosphate  (cytosol)
   Genes: k141_86_74

2. Adenylate kinase (Inorganic triphosphate) (ADK2_1)
   AMP + Inorganic triphosphate <-> ADP + Diphosphate  (cytosol)
   Genes: k141_86_74

3. NCAIR synthetase and NCAIR mutase (AIRC4)
   5-amino-1-(5-phospho-D-ribosyl)imidazole + ATP + Bicarbonate -> 5-amino-1-(5-phospho-D-ribosyl)imidazole-4-carboxylate + ADP + H+ + Phosphate  (cytosol)
   Genes: k141_29_3

4. Aspartate carbamoyltransferase (ASPCT_2)
   L-Aspartate + Carbamoyl phosphate -> N-Carbamoyl-L-aspartate + H+ + Phosphate  (cytosol)
   Genes: k141_128_66

5. ATP pyridoxal 5'-phosphotransferase (ATPX5P)
   ATP + Pyridoxamine -> ADP + Pyridoxamine 5'-phosphate + H+  (cytosol)
   Genes: k141_142_94

6. DTTP cytidine 5'-phosphotransferase (CDDTPP)
   Cytidine + DTTP <-> CMP + DTDP + H+  (cytosol)
   Genes: k141_112_80

7. CMP deaminase (CMPDAi), EC 3.5.4.12
   CMP + H2O + H+ -> Ammonium + UMP  (cytosol)
   Genes: k141_25_77 or k141_38_38

8. CTP synthase  NH3 (CTPS1), EC 6.3.4.2
   ATP + Ammonium + UTP -> ADP + CTP + 2 H+ + Phosphate  (cytosol)
   Genes: k141_75_66

9. Cytidine kinase (ATP) (CYTDK1_1)
   ATP + Cytidine -> ADP + CMP + H+  (cytosol)
   Genes: k141_112_80

10. Cytidine kinase (GTP) (CYTDK2_1)
   Cytidine + GTP -> CMP + GDP + H+  (cytosol)
   Genes: k141_112_80

11. Cytidylate kinase (dCMP,dGTP) (CYTK11_1)
   Cytidine + DGTP <-> CMP + DGDP + H+  (cytosol)
   Genes: k141_112_80

12. DATP cytidine 5'-phosphotransferase (DACTPP)
   Cytidine + DATP -> CMP + DADP + H+  (cytosol)
   Genes: k141_112_80

13. DATP uridine 5'-phosphotransferase (DAUPP)
   DATP + Uridine -> DADP + UMP + H+  (cytosol)
   Genes: k141_112_80

14. DCTP cytidine 5'-phosphotransferase (DCPP)
   Cytidine + DCTP -> CMP + DCDP + H+  (cytosol)
   Genes: k141_112_80

15. DGTP uridine 5'-phosphotransferase (DGUPP)
   DGTP + Uridine -> DGDP + UMP + H+  (cytosol)
   Genes: k141_112_80

16. Dihydoorotic acid dehydrogenase NAD (DHORD6)
   (S)-Dihydroorotate + Nicotinamide adenine dinucleotide -> H+ + Nicotinamide adenine dinucleotide - reduced + Orotate  (cytosol)
   Genes: k141_64_319 or (k141_64_222 and k141_64_223)

17. Deoxyribokinase (DRBK_1)
   ATP + Deoxyribose -> 2-Deoxy-D-ribose 5-phosphate + ADP + H+  (cytosol)
   Genes: k141_127_44

18. DTTP uridine 5'-phosphotransferase (DTUPP)
   DTTP + Uridine -> DTDP + UMP + H+  (cytosol)
   Genes: k141_112_80

19. DUTP cytidine 5'-phosphotransferase (DUCYTP)
   Cytidine + DUTP -> CMP + DUDP + H+  (cytosol)
   Genes: k141_112_80

20. DUTP uridine 5'-phosphotransferase (DUUPP)
   DUTP + Uridine -> DUDP + UMP + H+  (cytosol)
   Genes: k141_112_80

21. Glutamyl-tRNA synthetase (GLUTRS_3)
   ATP + L-Glutamate + TRNA (Glu) -> AMP + L-Glutamyl-tRNA(Glu) + Diphosphate  (cytosol)
   Genes: k141_62_15

22. 5-Methylcytosine aminohydrolase (MCSNAH), EC 3.5.4.1
   5-Methylcytosine + H2O + H+ -> Ammonium + Thymine  (cytosol)
   Genes: k141_37_27

23. Nucleoside triphosphate pyrophosphorylase (ditp) (NTPP10_1)
   DITP(4-) + H2O -> DIMP C10H12N4O7P + Diphosphate + H+  (cytosol)
   Genes: k141_108_40

24. Nucleoside triphosphate pyrophosphorylase (xtp) (NTPP11_1)
   H2O + XTP -> Diphosphate + Xanthosine 5'-phosphate + H+  (cytosol)
   Genes: k141_108_40

25. Nucleoside triphosphate pyrophosphorylase (dgtp) (NTPP1_1)
   DGTP + H2O -> DGMP + Diphosphate + H+  (cytosol)
   Genes: k141_108_40

26. Nucleoside triphosphate pyrophosphorylase (gtp) (NTPP2_1)
   GTP + H2O -> GMP + Diphosphate + H+  (cytosol)
   Genes: k141_108_40

27. Nucleoside triphosphate pyrophosphorylase (utp) (NTPP8_1)
   H2O + UTP -> Diphosphate + UMP + H+  (cytosol)
   Genes: k141_108_40

28. Nucleoside triphosphate pyrophosphorylase (itp) (NTPP9_1)
   H2O + ITP -> IMP + Diphosphate + H+  (cytosol)
   Genes: k141_108_40

29. Purine-nucleoside phosphorylase (Adenosine) (PUNP1_1)
   Adenosine + Phosphate <-> Adenine + Alpha-D-Ribose 1-phosphate  (cytosol)
   Genes: k141_123_170

30. Purine-nucleoside phosphorylase (Deoxyadenosine) (PUNP2_1)
   Deoxyadenosine + Phosphate <-> 2-Deoxy-D-ribose 1-phosphate + Adenine  (cytosol)
   Genes: k141_123_170

31. Deoxyuridine phosphorylase (DURIPP_1)
   Deoxyuridine + Phosphate <-> 2-Deoxy-D-ribose 1-phosphate + Uracil  (cytosol)
   Genes: k141_123_170

32. Purine-nucleoside phosphorylase (Deoxyguanosine) (PUNP4_1)
   Deoxyguanosine + Phosphate <-> 2-Deoxy-D-ribose 1-phosphate + Guanine  (cytosol)
   Genes: k141_123_170

33. Purine-nucleoside phosphorylase (Deoxyinosine) (PUNP6_1)
   Deoxyinosine + Phosphate <-> 2-Deoxy-D-ribose 1-phosphate + Hypoxanthine  (cytosol)
   Genes: k141_123_170

34. Purine-nucleoside phosphorylase (Inosine) (PUNP5_1)
   Inosine + Phosphate <-> Hypoxanthine + Alpha-D-Ribose 1-phosphate  (cytosol)
   Genes: k141_123_170

35. Purine-nucleoside phosphorylase (Xanthosine) (PUNP7_1)
   Phosphate + Xanthosine <-> Alpha-D-Ribose 1-phosphate + Xanthine  (cytosol)
   Genes: k141_123_170

36. Pyrimidine-nucleoside phosphorylase (cytosine) (PYNP1_1)
   Cytidine + Phosphate <-> Cytosine + Alpha-D-Ribose 1-phosphate  (cytosol)

37. Purine-nucleoside phosphorylase (Guanosine) (PUNP3_1)
   Guanosine + Phosphate -> Guanine + Alpha-D-Ribose 1-phosphate  (cytosol)
   Genes: k141_123_170

38. Thymidine kinase (ATP:thymidine) (TMDK1_1)
   ATP + Thymidine -> ADP + DTMP + H+  (cytosol)
   Genes: k141_31_8

39. UTP cytidine 5'-phosphotransferase (UCPP)
   Cytidine + UTP -> CMP + UDP + H+  (cytosol)
   Genes: k141_112_80

40. DCTP uridine 5'-phosphotransferase (UDCTPP)
   DCTP + Uridine -> DCDP + UMP + H+  (cytosol)
   Genes: k141_112_80

41. UTP uridine 5'-phosphotransferase (UDUPP)
   Uridine + UTP -> UDP + UMP + H+  (cytosol)
   Genes: k141_112_80

42. Uridine kinase (ATP:Uridine) (URIK1_1)
   ATP + Uridine -> ADP + UMP + H+  (cytosol)
   Genes: k141_112_80

43. Uridine kinase (GTP:Uridine) (URIK2_1)
   GTP + Uridine -> GDP + UMP + H+  (cytosol)
   Genes: k141_112_80

44. Uridine kinase (ITP:Uridine) (URIK3_1)
   ITP + Uridine -> IDP + UMP + H+  (cytosol)
   Genes: k141_112_80

45. ITP cytidine 5'-phosphotransferase (UUPP)
   Cytidine + ITP -> CMP + IDP + H+  (cytosol)
   Genes: k141_91_186

46. Deoxyuridine kinase (ATP:Deoxyuridine) (DURIK1_1)
   ATP + Deoxyuridine -> ADP + DUMP + H+  (cytosol)
   Genes: k141_31_8

47. 5'-nucleotidase (dUMP) (NTD1_1)
   DUMP + H2O -> Deoxyuridine + Phosphate  (cytosol)
   Genes: k141_31_8 or k141_85_13